model_w_kdg_ex (C-CoMP-STC/GEM-mit1002): Exchange and demand reactions
Organism: an organism or community that the file does not name
96 reactions.

Boundary reactions, extracellular space, leaves the system: D-Lactate; Ni2+; L-Alanine; Galactose; Heme; Choline; Cytosine; Cytidine; Acetate; Deoxyadenosine; XAN; ocdca; Succinate; L-Valine; Glycine; Inosine; H2S2O3; Fumarate; H2; Xylose; Ethanol; H2S; L-Leucine; Palmitate; Formate; Tetrathionate; L-Homoserine; PPi; Allantoin; Vitamin B12; D-Alanine; Acetoacetate; Thiamin; Nitrite; Glycerol; BET; Deoxycytidine; Pyruvate; Uracil; Methanol; Calomide; L-Threonine; L-Lactate; L-Isoleucine; L-Glutamate; NO; Uridine; Guanosine; L-Proline; Thymidine; D-Glucose; Adenine; Sulfite; Butyrate; Carnitine; Myristic acid; Acetaldehyde; (R)-3-Hydroxybutanoate; p-Cresol; Glycerol-3-phosphate; L-Tyrosine; Nitrate; (2S)-2,3-dihydroxypropane-1-sulfonate; CO; 3-Methyl-2-oxobutanoate; Formamide; 1,2-Ethanediol; COPPER (I) ION; L-Arginine; L-Asparagine; beta-Alanine; L-Lysine; L-Serine; Phenol.
Boundary reactions, extracellular space, both ways: Sulfate; Mg; H2O; Ca2+; H+; Zn2+; CO2; NH3; Cl-; K+; fe3; Cu2+; Phosphate; O2; Mn2+; Na+; Co2+; 2-Keto-3-deoxy-6-phosphogluconate.
Boundary reactions, cytosol, leaves the system: Biomass; S-Adenosyl-4-methylthio-2-oxobutanoate; glycogen(n-1); L-Pipecolate.